33010.11 (emmamglass/PATHGENN), a genome-scale metabolic model of Cutibacterium avidum: subsystems with one or two reactions
The model file names no subsystems; reactions are grouped by the subsystem or pathway that their identifiers have in BiGG, VMH, KEGG or MetaCyc, so a group may be only a fragment of its pathway.
Gene identifiers with a prefix, such as pra:PALO_11370, appear to be sequence matches in KEGG and can belong to other species.

Carbon fixation pathways in prokaryotes
1. (3S)-citramalyl-CoA hydro-lyase (mesaconyl-C4-CoA-forming) (rxn16142_c), EC 4.2.1.153
   (E)-3-carboxybut-2-enoyl-CoA + H2O <=> L-Citramalyl-CoA  (cytosol)
   Genes: pra:PALO_11370
2. Propanoyl-Coa:Nadp+ 2-Oxidoreductase, Nucleus (rxn35427_c), EC 1.3.1.-, 1.3.1.84
   NADP + Propionyl-CoA <=> NADPH + Acrylyl-CoA + H+  (cytosol)
   Genes: vah:G7081_01815 or pses:PSCI_5565

cyanate degradation
1. Carbonic acid hydro-lyase (rxn37640_c), EC 4.2.1.1
   H2CO3 + H+ <=> CO2 + H2O  (cytosol)
   Genes: pra:PALO_05800

Xylene degradation
1. Propanal:Nad+ Oxidoreductase (Coa-Acylating) (rxn09944_c), EC 1.2.1.-, 1.2.1.87
   Propanal + NAD + CoA <=> Propionyl-CoA + NADH + H+  (cytosol)
   Genes: pra:PALO_02255

D-Alanine metabolism
1. ALAR (rxn38030_c), EC 5.1.1.1
   L-Alanine <=> D-Alanine  (cytosol)
   Genes: boi:BLM15_29325 or rrs:RoseRS_2559 or pra:PALO_10880
2. ALAALAr (rxn38070_c), EC 6.3.2.4
   ATP + 2 D-Alanine => ADP + Phosphate + H+ + Ala-Ala  (cytosol)
   Genes: pra:PALO_10595 or pra:PALO_04270

glycerol degradation V
1. Phosphoenolpyruvate:glycerone phosphotransferase (rxn00745_c), EC 2.7.1.121
   Phosphoenolpyruvate + Glycerone => Glycerone-phosphate + Pyruvate  (cytosol)
   Genes: pra:PALO_01245 or aua:M673_19535 or agg:C1N71_06580 or pra:PALO_01250 or cut:CUTER_04700 or six:BSY16_5148 or arca:HC352_05765 or pra:PALO_01240

Aminoacyl-tRNA biosynthesis
1. Glu-Trna(Gln):L-Glutamine Amido-Ligase(Adp-Forming) (rxn10534_c), EC 6.3.5.7
   Glu-tRNA(Gln) + H2O + ATP + L-Glutamine <=> Gln-tRNA(Gln) + ADP + Phosphate + L-Glutamate + H+  (cytosol)
   Genes: era:ERE_19120 or pra:PALO_05315 or prl:BCB70_02220 or pra:PALO_05320
2. Asp-tRNA(Asn):L-glutamine amido-ligase (ADP-forming) (rxn11595_c), EC 6.3.5.6
   Asn-tRNA(Asn) + ADP + Phosphate + L-Glutamate + 2 H+ <=> Asp-tRNA(Asn) + H2O + ATP + L-Glutamine  (cytosol)
   Genes: era:ERE_19120 or pra:PALO_05315 or prl:BCB70_02220 or pra:PALO_05320

Carotenoid biosynthesis
1. 4,4'-Diapophytoene:Fad Oxidoreductase (rxn16594_c), EC 1.3.8.2
   FADH2 + (4E,6E,8E,10E,12E,14E,16E,18E,20E)-2,6,10,15,19,23-hexamethyltetracosa-2,4,6,8,10,12,14,16,18,20,22-undecaene => 4,4'-Diaponeurosporene + FAD  (cytosol)
   Genes: mgg:MPLG2_2121
2. 4,4'-Diapophytoene:Fad Oxidoreductase (rxn07468_c), EC 1.3.8.2
   Dehydrosqualene => 4,4'-Diaponeurosporene + 6 H+  (cytosol)
   Genes: mgg:MPLG2_2121

Biosynthesis of ansamycins
1. 1-deoxy-1-imino-D-erythrose 4-phosphate synthase (rxn38499_c), EC 2.2.1.1
   Aminofructose 6-phosphate + ribose-5-phosphate <=> Iminoerythrose 4-phosphate + Sedoheptulose7-phosphate  (cytosol)
   Genes: pra:PALO_10705 or apv:Apar_0129 or lwi:UE46_12265 or ebf:D782_4200

Carbon fixation in photosynthetic organisms
1. Transketolase, Putative (rxn31366_c), EC 2.2.1.1
   D-fructose-6-phosphate + Glyceraldehyde3-phosphate <=> D-Erythrose4-phosphate + D-Xylulose5-phosphate  (cytosol)
   Genes: pra:PALO_10705 or apv:Apar_0129 or lwi:UE46_12265 or ebf:D782_4200
2. Sedoheptulose 1,7-Bisphosphate D-Glyceraldehyde-3-Phosphate-Lyase (rxn31868_c), EC 4.1.2.-, 4.1.2.13
   Glycerone-phosphate + D-Erythrose4-phosphate <=> Sedoheptulose 1,7-bisphosphate  (cytosol)
   Genes: pvc:G3341_00515 or pra:PALO_00880 or prl:BCB70_08365

N-Glycan biosynthesis
1. GDPmannose:dolichyl-phosphate O-beta-D-mannosyltransferase (rxn05918_c), EC 2.4.1.83
   GDP-mannose + Dolichyl phosphate + H+ <=> Dolichyl phosphate D-mannose + GDP  (cytosol)
   Genes: dwd:DSCW_06850 or pra:PALO_04875 or sat:SYN_02391

Cyanoamino acid metabolism
1. (R)-Prunasin beta-D-glucohydrolase (rxn15343_c), EC 3.2.1.118
   H2O + (R)-Prunasin <=> Mandelonitrile + ALPHA-D-GLUCOSE  (cytosol)
   Genes: noa:BKM31_32915 or pra:PALO_06090 or now:GBF35_11770 or lxy:O159_27230
2. amygdalin beta-glucosidase (rxn15387_c), EC 3.2.1.117
   (R)-Prunasin + ALPHA-D-GLUCOSE <=> (R)-Amygdalin + H2O  (cytosol)
   Genes: noa:BKM31_32915 or pra:PALO_06090 or now:GBF35_11770 or lxy:O159_27230

Phenylpropanoid biosynthesis
1. Beta-D-Glucosyl-2-Coumarinate Glucohydrolase (rxn33569_c), EC 3.2.1.21
   beta-D-Glucosyl-2-coumarinate + H2O <=> 2-Coumarinate + beta-D-Glucose  (cytosol)
   Genes: noa:BKM31_32915 or pra:PALO_06090 or now:GBF35_11770 or lxy:O159_27230
2. S-Adenosyl-L-Methionine:Caffeoyl-Coa 3-O-Methyltransferase (rxn33703_c), EC 2.1.1.104
   5-Hydroxyferuloyl-CoA + S-Adenosyl-L-methionine <=> Sinapoyl-CoA + S-Adenosyl-homocysteine + H+  (cytosol)
   Genes: lby:Lbys_1586

enterobacterial common antigen biosynthesis
1. Udp-N-Acetyl-D-Glucosamine:Undecaprenyl-Phosphate N-Acetyl-D-Glucosamine Phosphotransferase (rxn08040_c), EC 2.7.8.33
   UDP-N-acetylglucosamine + Undecaprenylphosphate <=> Undecaprenyl diphospho N-acetyl-glucosamine + UMP  (cytosol)
   Genes: pra:PALO_04705 or gur:Gura_3046

Glycosphingolipid biosynthesis - ganglio series
1. N-Acetyl-D-galactosaminyl-(N-acetylneuraminyl)-D-galactosyl-D- glucosylceramide N-acetylhexosaminohydrolase (rxn15478_c), EC 3.2.1.52
   GM2 + H2O <=> N-Acetyl-beta-D-galactosamine + GM3  (cytosol)
   Genes: pra:PALO_10230 or gdj:Gdia_1396 or avu:BK816_07350 or cfi:Celf_3081

Steroid hormone biosynthesis
1. Estrone 3-sulfate sulfohydrolase (rxn02798_c), EC 3.1.6.1, 3.1.6.2
   Estrone 3-sulfate + H2O => Estrone + Sulfate + H+  (cytosol)
   Genes: esg:EsVE80_00870 or aka:TKWG_21235 or vir:X953_15095

Styrene degradation
1. Acrylamidase (rxn38278_c), EC 3.5.1.4
   Acrylamide + H2O => Acrylate + NH3  (cytosol)
   Genes: prl:BCB70_08150 or vei:Veis_0353 or lagg:B0E33_10030

molybdenum cofactor biosynthesis
1. ATP:molybdopterin adenylyltransferase (rxn16574_c), EC 2.7.7.75
   Molybdopterin + ATP <=> 5'-O-{[({[(5aR,8R,9aR)-2-amino-4-oxo-6-sulfanyl-7-sulfido-3,5,5a,8,9a,10-hexahydro-4H-pyrano[3,2-g]pteridin-8-yl]methoxy}phosphinato)oxy]phosphinato}adenosine + PPi  (cytosol)
   Genes: rpne:NCTC8284_03738
2. Adenylyl-Molybdopterin:Molybdate Molybdate Transferase (Amp-Forming) (rxn16583_c), EC 2.10.1.1
   Molybdate + 5'-O-{[({[(5aR,8R,9aR)-2-amino-4-oxo-6-sulfanyl-7-sulfido-3,5,5a,8,9a,10-hexahydro-4H-pyrano[3,2-g]pteridin-8-yl]methoxy}phosphinato)oxy]phosphinato}adenosine + H+ <=> Mo-molybdopterin + H2O + AMP  (cytosol)
   Genes: iva:Isova_2221 or aai:AARI_04680 or pra:PALO_08270 or tes:BW730_11485 or lxl:KDY119_02433

Steroid degradation
1. 3-Hydroxy-9,10-Secoandrosta-1,3,5(10)-Triene-9,17-Dione,Fmnh2:Oxygen Oxidoreductase (rxn16660_c), EC 1.14.14.12
   3-HSA + FMNH2 + O2 => FMN + 3,4-Dihydroxy-9,10-secoandrosta-1,3,5(10)-triene-9,17-dione + H2O  (cytosol)
   Genes: psee:FRP1_14680

Geraniol degradation
1. 3-hydroxy-5-methylhex-4-enoyl-CoA hydro-lyase (rxn07882_c), EC 4.2.1.-, 4.2.1.17
   (2E)-5-Methylhexa-2,4-dienoyl-CoA + H2O <=> 3-Hydroxy-5-methylhex-4-enoyl-CoA  (cytosol)
   Genes: pra:PALO_01520

beta-Alanine metabolism
1. 3-Hydroxypropionyl-CoA hydro-lyase (rxn32064_c), EC 4.2.1.116, 4.2.1.17
   3-Hydroxypropanoyl-CoA <=> H2O + Acrylyl-CoA  (cytosol)
   Genes: pra:PALO_01520 or dex:HWD60_13890
2. 3-aminopropanal:NAD+ oxidoreductase (rxn31895_c), EC 1.2.1.-, 1.2.1.19, 1.2.1.3
   3-Aminopropanal + H2O + NAD <=> beta-Alanine + NADH + 2 H+  (cytosol)
   Genes: sld:T261_0279

unsaturated, even numbered fatty acid beta-oxidation
1. Atech2 (rxn32636_c), EC 4.2.1.119, 4.2.1.17, 4.2.1.55
   3-Hydroxybutanoyl-CoA <=> H2O + Crotonyl-CoA  (cytosol)
   Genes: pra:PALO_01520 or dex:HWD60_13890

Flavone and flavonol biosynthesis
1. beta-D-glucuronoside glucuronosohydrolase (rxn15725_c), EC 3.2.1.31
   Luteolin 7-O-[beta-D-glucuronosyl-(1->2)-beta-D-glucuronide]-4'-O-beta-D- glucuronide + H2O <=> Luteolin 7-O-beta-D-diglucuronide + beta-D-Glucuronic acid  (cytosol)
   Genes: pad:TIIST44_04510

Synthesis and degradation of ketone bodies
1. 3-Hydroxybutanoate:Nad+ Oxidoreductase, Glyoxysome (rxn34633_c), EC 1.1.1.30
   (R)-3-Hydroxybutanoate + NAD <=> Acetoacetate + NADH + H+  (cytosol)
   Genes: adt:APT56_05860

Metabolism of xenobiotics by cytochrome P450
1. Trichloroethanol:NAD+ oxidoreductase (rxn32682_c), EC 1.1.1.1
   Chloral hydrate + NADH + H+ <=> Trichloroethanol + H2O + NAD  (cytosol)
   Genes: kra:Krad_2224 or bbr:BB0342 or reh:H16_B1699 or bsm:BSM4216_0410

Naphthalene degradation
1. Alcohol:Nad+ Oxidoreductase (rxn31891_c), EC 1.1.1.1
   (2-Naphthyl)methanol + NAD <=> 2-Naphthaldehyde + NADH + H+  (cytosol)
   Genes: kra:Krad_2224 or bbr:BB0342 or reh:H16_B1699 or bsm:BSM4216_0410
2. 1-Hydroxymethylnaphthalene:Nad+ Oxidoreductase (rxn04726_c), EC 1.1.1.1
   1-Naphthalenemethanol + NAD <=> 1-Naphthaldehyde + NADH + H+  (cytosol)
   Genes: kra:Krad_2224 or bbr:BB0342 or reh:H16_B1699 or bsm:BSM4216_0410

Retinol metabolism
1. Retinol Dehydrogenase (rxn32074_c), EC 1.1.1.1, 1.1.1.105
   Retinol + NAD <=> Retinal + NADH + H+  (cytosol)
   Genes: kra:Krad_2224 or bbr:BB0342 or reh:H16_B1699 or bsm:BSM4216_0410

Fluorobenzoate degradation
1. 5-fluoromuconolactone lactonohydrolase (rxn07908_c), EC 3.1.1.45
   5-Fluoromuconolactone + H2O <=> F- + 2 H+ + Maleylacetate  (cytosol)
   Genes: llu:AKJ09_01258
2. 4-fluoromuconolactone lactonohydrolase (rxn07909_c), EC 3.1.1.45
   4-Fluoromuconolactone + H2O <=> 2 H+ + F- + Maleylacetate  (cytosol)
   Genes: llu:AKJ09_01258

Toluene degradation
1. Dienelactone Hydrolase (rxn16084_c), EC 3.1.1.45
   2-Chloro-5-methyl-cis-dienelactone + H2O <=> 2-Chloro-5-methylmaleylacetate + H+  (cytosol)
   Genes: llu:AKJ09_01258
2. Dienelactone Hydrolase (rxn16082_c), EC 3.1.1.45
   3-Chloro-2-methylmaleylacetate + H+ => 3-Chloro-2-methyldienelactone + H2O  (cytosol)
   Genes: llu:AKJ09_01258

Rapoport-Luebering glycolytic shunt
1. Mipp1 (rxn21401_c), EC 3.1.3.80
   DPG + H2O <=> Phosphate + 2-Phospho-D-glycerate  (cytosol)
   Genes: mgk:FSB76_06585

C5-Branched dibasic acid metabolism
1. Itaconate--CoA ligase (ADP-forming) (rxn30152_c), EC 6.2.1.5
   Itaconate + ATP + CoA <=> Itaconyl-CoA + ADP + Phosphate  (cytosol)
   Genes: pra:PALO_02190 or pra:PALO_02185

beta-alanine biosynthesis II
1. Propionate--Coa Ligase (rxn28089_c), EC 6.2.1.1, 6.2.1.17
   ATP + CoA + Propionate => PPi + AMP + H+ + Propionyl-CoA  (cytosol)
   Genes: acij:JS278_01937 or aji:C0Z10_07930

Lipopolysaccharide biosynthesis
1. Udp-2,3-Bis(3-Hydroxytetradecanoyl)Glucosamine:2,3-Bis-(3-Hydroxytetradecanoyl)-Alpha-D-Glucosaminyl-1-Phosphate 2,3-Bis(3-Hydroxytetradecanoyl)-Glucosaminyltransferase (rxn03159_c), EC 2.4.1.182
   UDP-2,3-bis(3-hydroxytetradecanoyl)glucosamine + Lipid X <=> Lipid A disaccharide + UDP  (cytosol)
   Genes: bacc:BRDCF_p905

superpathway of seleno-compound metabolism
1. O3-Acetyl-L-serine acetate-lyase (adding hydrogen sulfide) (rxn35480_c), EC 2.5.1.47
   O-Acetyl-L-serine + Selenide <=> Selenocysteine + Acetate  (cytosol)
   Genes: pra:PALO_06230 or pfla:Pflav_073950

pyruvate fermentation to acetate and lactate I
1. Pyruvate Dehydrogenase (rxn30418_c), EC 1.2.1.-, 1.2.1.M10, 1.2.4.1
   NAD + CoA + Pyruvate <=> NADH + CO2 + Acetyl-CoA  (cytosol)
   Genes: pra:PALO_00610 or pra:PALO_04850 or pra:PALO_00605 or dru:Desru_3401 or mac:MA_1652 or cacn:RN83_10670 or pra:PALO_06100

lactose degradation II
1. 3-Ketolactose Hydrolase (rxn38162_c), EC 3.2.1.23
   3-Ketolactose + H2O <=> 3-Keto-beta-D-galactose + beta-D-Glucose  (cytosol)
   Genes: ttm:Tthe_1930 or air:NCTC12972_01123 or pra:PALO_02445

superpathway of cytosolic glycolysis (plants), pyruvate dehydrogenase and TCA cycle
1. 2-Oxoglutarate dehydrogenase complex (rxn17745_c), EC 1.2.1.M9, 1.2.4.2, 1.8.1.4
   NAD + CoA + 2-Oxoglutarate <=> NADH + CO2 + Succinyl-CoA  (cytosol)
   Genes: pra:PALO_04850 or pac:PPA1261 or dru:Desru_3401 or mac:MA_1652 or pra:PALO_07345

Taurine and hypotaurine metabolism
1. Acetyl-Coa:Phosphate Acetyltransferase (rxn34298_c), EC 2.3.1.8
   Phosphate + Acetyl-CoA <=> Acetylphosphate + CoA  (cytosol)
   Genes: alb:AEB_P3089

Phosphonate and phosphinate metabolism
1. acetyl-CoA:demethylphosphinothricin N-acetyltransferase (rxn14043_c), EC 2.3.1.-, 2.3.1.183
   Demethylphosphinothricin + Acetyl-CoA <=> N-Adpt + CoA + H+  (cytosol)
   Genes: svc:STVA_27230

ribose phosphorylation
1. D-Ribose Pyranase (rxn11775_c), EC 5.-.-.-, 5.4.99.-, 5.4.99.62
   Ribose <=> beta-D-Ribofuranose  (cytosol)
   Genes: pra:PALO_10460

Penicillin and cephalosporin biosynthesis
1. Penicillin amidohydrolase (rxn06112_c), EC 3.5.1.11
   Penam + H2O <=> 6-Aminopenicillanate + Carboxylic acid  (cytosol)
   Genes: psuu:Psuf_084930
2. Cephalosporin-C acetylhdrolase (rxn02196_c), EC 3.1.1.41
   Cephalosporin C + H2O <=> Deacetylcephalosporin C + Acetate + H+  (cytosol)
   Genes: pra:PALO_09245

superpathway of (Kdo)2-lipid A biosynthesis
1. D-Arabinose-5-Phosphate Aldose-Ketose-Isomerase (rxn32044_c), EC 5.3.1.13
   D-Ribulose5-phosphate <=> D-Arabinose5-phosphate  (cytosol)
   Genes: bcv:Bcav_1704

Lipoic acid metabolism
1. octanoyl-[acp]:protein N6-octanoyltransferase (rxn07580_c), EC 2.3.1.181
   Apoprotein + Octanoyl-ACP <=> Protein N6-(octanoyl)lysine + H+ + ACP  (cytosol)
   Genes: pra:PALO_07350

Biosynthesis of type II polyketide products
1. R09354 (rxn16195_c)
   Plicamycin => 4'-keto-mithramycin + 2 H+  (cytosol)
   Genes: ag:CAK50787

Butanoate metabolism
1. RXN-8889 (rxn25216_c), EC 2.8.3.-
   4-Hydroxybutanoate + Acetyl-CoA <=> 4-Hydroxybutyryl-CoA + Acetate  (cytosol)
   Genes: tfr:BR63_10070

capsaicin biosynthesis
1. rxn41088_c
   Isobutyryl-CoA + 9 NADPH + 8 H+ + 2 Malonyl-acyl-carrierprotein- <=> (E)-8-methyl-6-nonenoate + 5 H2O + 9 NADP + CoA + 2 ACP  (cytosol)
2. RXN-8926 (rxn25238_c)
   3 H2O + H+ + Isobutyryl-CoA + 2 Malonyl-acyl-carrierprotein- <=> 4 O2 + CoA + 2 ACP + (E)-8-methyl-6-nonenoate  (cytosol)

Monoterpenoid biosynthesis
1. Geranyl-Diphosphate Diphosphate-Lyase [Cyclizing, (-)-Endo-Fenchol-Forming] (rxn01467_c), EC 4.2.3.10
   H2O + Geranyldiphosphate <=> Fenchyl alcohol + PPi + H+  (cytosol)

nitrate reduction I (denitrification)
1. Trans-Rxn0-239.Cp (rxn09004_c)
   Nitrite [extracellular] + Nitrate [extracellular] <=> Nitrate [cytosol] + Nitrite [cytosol]

L-methionine biosynthesis IV (archaea)
1. rxn41427_c, EC 2.8.1.m
   3 H+ + H2S + L-Aspartate4-semialdehyde + 2 Reduced-ferredoxins <=> H2O + Homocysteine + 2 Oxidized-ferredoxins  (cytosol)

poly(ribitol phosphate) wall teichoic acid biosynthesis I (B. subtilis)
1. Udp-N-Acetyl-D-Mannosamine:N-Acetyl-Beta-D-Glucosaminyldiphosphoundecaprenol Beta-1,4-N-Acetylmannosaminyltransferase (rxn03852_c), EC 2.4.1.187
   Undecaprenyl diphospho N-acetyl-glucosamine + UDP-N-acetyl-D-mannosamine <=> N-Acetyl-beta-D-mannosaminyl-1,4-N-acetyl-D- glucosaminyldiphosphoundecaprenol + UDP  (cytosol)

iron reduction and absorption
1. RXN-9458.ce (rxn25583_c)
   2 Fe2+ [extracellular] <=> 2 Fe2+ [cytosol]

L-asparagine biosynthesis II
1. Asparagine Synthetase (rxn29993_c), EC 6.3.1.1, 6.3.5.4
   ATP + NH3 + L-Aspartate => PPi + AMP + 2 H+ + L-Asparagine  (cytosol)

oleoresin monoterpene volatiles biosynthesis
1. (-)-Beta-Phellandrene Synthase (rxn24055_c), EC 4.2.3.52
   Geranyldiphosphate => PPi + H+ + (-)-beta-Phellandrene  (cytosol)

L-lysine biosynthesis I
1. L-Aspartate-4-Semialdehyde Hydro-Lyase (Adding Pyruvate And Cyclizing) (rxn01644_c), EC 4.2.1.52
   Pyruvate + L-Aspartate4-semialdehyde => Dihydrodipicolinate + 2 H2O + H+  (cytosol)

sedoheptulose bisphosphate bypass
1. ATP:Sedoheptulose 7-phosphate 1-phosphotransferase (rxn01343_c), EC 2.7.1.11
   ATP + Sedoheptulose7-phosphate <=> ADP + H+ + Sedoheptulose 1,7-bisphosphate  (cytosol)

nitrogen fixation I (ferredoxin)
1. NITROGENASE-RXN (rxn20289_c), EC 1.18.6.1
   16 H2O + 16 ATP + N2 + 8 Reduced-ferredoxins <=> 16 ADP + 16 Phosphate + 2 NH3 + 6 H+ + H2 + 8 Oxidized-ferredoxins  (cytosol)